Roseibacterium-elongatum (paromita98/RECONSTRUCTION-OF-GENOME-SCALE-METABOLIC-MODEL): acyl-[acyl-carrier protein] thioesterase pathway
Organism: Roseicyclus elongatus
6 reactions and 2 genes.

1. Dodecanoyl-[acyl-carrier-protein] hydrolase, EC 3.1.2.21
   H2O + Dodecanoyl-ACP → H+ + ACP + ddca  (cytosol)
   Genes: NZ_CP004372_1_597142_594761 or NZ_CP004372_1_613768_611693

2. fatty-acyl-ACP hydrolase, EC 3.1.2.14
   H2O + Decanoyl-ACP → H+ + ACP + Decanoate  (cytosol)

3. fatty-acyl-ACP hydrolase, EC 3.1.2.14
   H2O + Myristoyl-ACP → H+ + ACP + Myristic acid  (cytosol)

4. fatty-acyl-ACP hydrolase, EC 3.1.2.14
   H2O + Octanoyl-ACP → H+ + ACP + octanoate  (cytosol)

5. fatty-acyl-ACP hydrolase, EC 3.1.2.14
   H2O + Octadecanoyl-ACP → H+ + ACP + ocdca  (cytosol)

6. RXN-9548, EC 3.1.2.14
   H2O + Stearoyl-[acyl-carrier protein] → H+ + ACP + ocdca  (cytosol)

Genes: NZ_CP004372_1_597142_594761, NZ_CP004372_1_613768_611693